One subsystem of AGORA2 Providencia rettgeri DSM 1131, a genome-scale metabolic model of Providencia rettgeri DSM 1131, version 2.01: 4 reactions and 4 genes.
Reactions are grouped by the subsystem they have in other AGORA2 strains.

- Adenine + 5-Phospho-alpha-D-ribose 1-diphosphate → AMP + Diphosphate in the cytoplasm. Adenine Phosphoribosyltransferase (EC 2.4.2.7, 2.4.2.8), encoded by 521000.6.peg.1111.
- Guanine + 5-Phospho-alpha-D-ribose 1-diphosphate → GMP + Diphosphate in the cytoplasm. Guanine Phosphoribosyltransferase (EC 2.4.2.22, 2.4.2.7, 2.4.2.8), encoded by 521000.6.peg.1070 and 521000.6.peg.3354.
- Hypoxanthine + 5-Phospho-alpha-D-ribose 1-diphosphate → IMP + Diphosphate in the cytoplasm. Hypoxanthine Phosphoribosyltransferase (Hypoxanthine) (EC 2.4.2.8), encoded by 521000.6.peg.1070.
- 5-Phospho-alpha-D-ribose 1-diphosphate + uracil → Diphosphate + UMP in the cytoplasm. uracil phosphoribosyltransferase (EC 2.4.2.9), encoded by 521000.6.peg.2045.

Subsystem: Nucleotide salvage pathway